Gut microbiome atlas model msp_0392: Fatty acid biosynthesis
Organism: Firmicutes bacterium CAG:238 (metagenomic species pangenome msp_0392)
37 reactions.
The model file names no subsystems; reactions are grouped by the subsystem or pathway that their identifiers have in BiGG, VMH, KEGG or MetaCyc, so a group may be only a fragment of its pathway.

1. Acetyl-CoA:carbon-dioxide ligase (ADP-forming), EC 6.4.1.2
   ATP + Acetyl-CoA + H2CO3 ⇌ ADP + Phosphate + H+ + Malonyl-CoA  (cytosol)

2. malonyl-ACP:[acyl-carrier-protein] transferase, EC 2.3.1.0, 2.3.1.39, 2.3.1.85, 2.3.1.86
   Malonyl-CoA + ACP ⇌ CoA + Malonyl-acyl-carrierprotein-  (cytosol)

3. Palmitate:CoA ligase (AMP-forming), EC 6.2.1.3
   ATP + CoA + H+ + Palmitate → PPi + AMP + Palmitoyl-CoA  (cytosol)

4. (3R)-3-Hydroxybutanoyl-[acyl-carrier-protein] hydro-lyase, EC 4.2.1.58
   (R)-3-Hydroxybutanoyl-[acyl-carrier protein] ⇌ H2O + But-2-enoyl-[acyl-carrier protein]  (cytosol)

5. Butyryl-[acyl-carrier protein]:malonyl-CoA, EC 1.3.1.9, 2.3.1.86
   NADH + H+ + But-2-enoyl-[acyl-carrier protein] → NAD + Butyryl-ACP  (cytosol)

6. Butyryl-[acyl-carrier protein]:malonyl-CoA, EC 1.3.1.10
   NADPH + H+ + But-2-enoyl-[acyl-carrier protein] → NADP + Butyryl-ACP  (cytosol)

7. (3R)-3-Hydroxypalmitoyl-[acyl-carrier-protein]:NADP+ oxidoreductase, EC 1.1.1.100, 2.3.1.85, 2.3.1.86
   NADPH + H+ + 3-oxohexadecanoyl-acp → NADP + R-3-hydroxypalmitoyl-acyl-carrierprotein-  (cytosol)

8. (3R)-3-Hydroxypalmitoyl-[acyl-carrier-protein] hydro-lyase, EC 2.3.1.85, 2.3.1.86, 4.2.1.61
   R-3-hydroxypalmitoyl-acyl-carrierprotein- ⇌ H2O + (2E)-Hexadecenoyl-[acp]  (cytosol)

9. Hexadecanoyl-[acyl-carrier protein]:malonyl-CoA, EC 1.3.1.9, 2.3.1.86
   NADH + H+ + (2E)-Hexadecenoyl-[acp] → NAD + hexadecanoyl-acp  (cytosol)

10. Hexadecanoyl-[acyl-carrier protein:malonyl-CoA, EC 1.3.1.10, 2.3.1.85
   NADPH + H+ + (2E)-Hexadecenoyl-[acp] → NADP + hexadecanoyl-acp  (cytosol)

11. (3R)-3-Hydroxyhexanoyl-[acyl-carrier-protein]:NADP+ oxidoreductase, EC 1.1.1.100, 2.3.1.85, 2.3.1.86
   NADPH + H+ + 3-Oxohexanoyl-[acp] → NADP + D-3-Hydroxyhexanoyl-[acp]  (cytosol)

12. (3R)-3-Hydroxybutanoyl-[acyl-carrier-protein] hydro-lyase, EC 2.3.1.85, 2.3.1.86, 4.2.1.58
   D-3-Hydroxyhexanoyl-[acp] ⇌ H2O + (2E)-Hexenoyl-[acp]  (cytosol)

13. Hexanoyl-[acyl-carrier protein]:malonyl-CoA, EC 1.3.1.9, 2.3.1.86
   NADH + H+ + (2E)-Hexenoyl-[acp] → NAD + Hexanoyl-ACP  (cytosol)

14. Hexanoyl-[acyl-carrier protein]:oxoacyl- and enoyl-reducing and, EC 1.3.1.10, 2.3.1.85
   NADPH + H+ + (2E)-Hexenoyl-[acp] → NADP + Hexanoyl-ACP  (cytosol)

15. (3R)-3-Hydroxydecanoyl-[acyl-carrier-protein]:NADP+ oxidoreductase, EC 1.1.1.100, 2.3.1.85, 2.3.1.86
   NADPH + H+ + 3-oxodecanoyl-acp → NADP + (R)-3-Hydroxydecanoyl-[acyl-carrier protein]  (cytosol)

16. (3R)-3-Hydroxybutanoyl-[acyl-carrier-protein] hydro-lyase, EC 2.3.1.85, 2.3.1.86, 4.2.1.58, 4.2.1.60, 4.2.1.61
   (R)-3-Hydroxydecanoyl-[acyl-carrier protein] ⇌ H2O + (2E)-Decenoyl-[acp]  (cytosol)

17. Decanoyl-[acyl-carrier protein]:malonyl-CoA, EC 1.3.1.9, 2.3.1.86
   NADH + H+ + (2E)-Decenoyl-[acp] → NAD + Decanoyl-ACP  (cytosol)

18. fatty-acyl-ACP hydrolase, EC 3.1.2.14, 3.1.2.-
   H2O + Decanoyl-ACP → H+ + Decanoate + ACP  (cytosol)

19. Decanoyl-[acyl-carrier protein]:malonyl-CoA, EC 1.3.1.10, 2.3.1.85
   NADPH + H+ + (2E)-Decenoyl-[acp] → NADP + Decanoyl-ACP  (cytosol)

20. (3R)-3-Hydroxybutanoyl-[acyl-carrier protein]:NADP+ oxidoreductase, EC 1.1.1.100, 2.3.1.85, 2.3.1.86
   NADP + (R)-3-Hydroxybutanoyl-[acyl-carrier protein] ⇌ NADPH + H+ + Acetoacetyl-ACP  (cytosol)

21. (3R)-3-Hydroxydodecanoyl-[acyl-carrier-protein]:NADP+ oxidoreductase, EC 1.1.1.100, 2.3.1.85, 2.3.1.86
   NADPH + H+ + 3-oxododecanoyl-acp → NADP + D-3-Hydroxydodecanoyl-[acp]  (cytosol)

22. (3R)-3-Hydroxybutanoyl-[acyl-carrier-protein] hydro-lyase, EC 2.3.1.85, 2.3.1.86, 4.2.1.58, 4.2.1.60, 4.2.1.61
   D-3-Hydroxydodecanoyl-[acp] ⇌ H2O + (2E)-Dodecenoyl-[acp]  (cytosol)

23. Dodecanoyl-[acyl-carrier protein]:malonyl-CoA, EC 1.3.1.9, 2.3.1.86
   NADH + H+ + (2E)-Dodecenoyl-[acp] → NAD + Dodecanoyl-ACP  (cytosol)

24. Dodecanoyl-[acyl-carrier-protein] hydrolase, EC 3.1.2.21, 3.1.2.14
   H2O + Dodecanoyl-ACP → H+ + ddca + ACP  (cytosol)

25. Dodecanoyl-[acyl-carrier protein]: malonyl-CoA, EC 1.3.1.10, 2.3.1.85
   NADPH + H+ + (2E)-Dodecenoyl-[acp] → NADP + Dodecanoyl-ACP  (cytosol)

26. (3R)-3-Hydroxyoctanoyl-[acyl-carrier-protein]:NADP+ oxidoreductase, EC 1.1.1.100, 2.3.1.85, 2.3.1.86
   NADPH + H+ + 3-oxooctanoyl-acp → NADP + (R)-3-Hydroxyoctanoyl-[acyl-carrier protein]  (cytosol)

27. (3R)-3-Hydroxybutanoyl-[acyl-carrier-protein] hydro-lyase, EC 2.3.1.85, 2.3.1.86, 4.2.1.58, 4.2.1.59, 4.2.1.61
   (R)-3-Hydroxyoctanoyl-[acyl-carrier protein] ⇌ H2O + (2E)-Octenoyl-[acp]  (cytosol)

28. Octanoyl-[acyl-carrier protein]:malonyl-CoA, EC 1.3.1.9, 2.3.1.86
   NADH + H+ + (2E)-Octenoyl-[acp] → NAD + Octanoyl-ACP  (cytosol)

29. fatty-acyl-ACP hydrolase, EC 3.1.2.14, 3.1.2.-
   H2O + Octanoyl-ACP → H+ + octanoate + ACP  (cytosol)

30. Octanoyl-[acyl-carrier protein]:malonyl-CoA, EC 1.3.1.10, 2.3.1.85
   NADPH + H+ + (2E)-Octenoyl-[acp] → NADP + Octanoyl-ACP  (cytosol)

31. (3R)-3-Hydroxytetradecanoyl-[acyl-carrier-protein]:NADP+, EC 1.1.1.100, 2.3.1.85, 2.3.1.86
   NADPH + H+ + 3-oxotetradecanoyl-acp → NADP + HMA  (cytosol)

32. (3R)-3-Hydroxypalmitoyl-[acyl-carrier-protein] hydro-lyase, EC 2.3.1.85, 2.3.1.86, 4.2.1.61
   HMA ⇌ H2O + (2E)-Tetradecenoyl-[acp]  (cytosol)

33. Tetradecanoyl-[acyl-carrier protein]:malonyl-CoA, EC 1.3.1.9, 2.3.1.86
   NADH + H+ + (2E)-Tetradecenoyl-[acp] → NAD + Myristoyl-ACP  (cytosol)

34. Tetradecanoyl-[acyl-carrier protein]:malonyl-CoA, EC 1.3.1.10, 2.3.1.85
   NADPH + H+ + (2E)-Tetradecenoyl-[acp] → NADP + Myristoyl-ACP  (cytosol)

35. 3oxoacyl-acp reductase (c18:0), EC 1.1.1.100
   NADPH + H+ + 3-Oxostearoyl-[acp] → NADP + 3-Hydroxystearoyl-[acp]  (cytosol)

36. 3hydroxyacyl-acp dehydratase (c18:0), EC 4.2.1.-
   H2O + (2E)-Octadecenoyl-[acp] → 3-Hydroxystearoyl-[acp]  (cytosol)

37. rxn07579, EC 1.3.1.-
   NADH + H+ + (2E)-Octadecenoyl-[acp] → NAD + Stearoyl-[acyl-carrier protein]  (cytosol)